# Galactose metabolism - Lacticaseibacillus rhamnosus LOCK900
KEGG pathway lro00052
Organism: Lacticaseibacillus rhamnosus LOCK900 (Prokaryotes > Bacteria > Bacilli > Lacticaseibacillus)
Derived from the reference map by orthology, which does not show that the pathway is active here.
Class: Metabolism > Carbohydrate metabolism

## Galactose degradation, Leloir pathway, galactose => alpha-D-glucose-1P (module M00632, complete in this genome)
(1) D-Galactose <=> alpha-D-Galactose (R10619, EC 5.1.3.3). Catalysed by aldose 1-epimerase: LOCK900_0598.
(2) alpha-D-Galactose => alpha-D-Galactose 1-phosphate. ATP + alpha-D-Galactose <=> ADP + alpha-D-Galactose 1-phosphate (R01092, EC 2.7.1.6). Catalysed by galactokinase: LOCK900_0594.
(3) alpha-D-Galactose 1-phosphate + UDP-glucose <=> UDP-alpha-D-galactose + D-Glucose 1-phosphate. UDP-glucose + alpha-D-Galactose 1-phosphate <=> D-Glucose 1-phosphate + UDP-alpha-D-galactose (R00955, EC 2.7.7.12). Catalysed by UDPglucose--hexose-1-phosphate uridylyltransferase: LOCK900_0596.
(4) UDP-alpha-D-galactose <=> UDP-glucose. UDP-glucose <=> UDP-alpha-D-galactose (R00291, EC 5.1.3.2). Catalysed by UDP-glucose 4-epimerase: LOCK900_0595, LOCK900_1955.

## Further reactions
D-Tagatose 6-phosphate <=> D-Tagatose 1,6-bisphosphate. D-Tagatose 6-phosphate + ATP <=> D-Tagatose 1,6-bisphosphate + ADP (R03236, EC 2.7.1.11, 2.7.1.144). Catalysed by 6-phosphofructokinase 1: LOCK900_1344; tagatose 6-phosphate kinase: LOCK900_0321, LOCK900_0608.
D-Tagatose 1,6-bisphosphate <=> Glycerone phosphate + D-Glyceraldehyde 3-phosphate (R01069, EC 4.1.2.40). Catalysed by tagatose 1,6-diphosphate aldolase: LOCK900_0609, LOCK900_2572.
D-Tagatose 6-phosphate <=> D-Tagatose 1,6-bisphosphate. CTP + D-Tagatose 6-phosphate <=> CDP + D-Tagatose 1,6-bisphosphate (R03237, EC 2.7.1.11). Catalysed by 6-phosphofructokinase 1: LOCK900_1344.
D-Tagatose 6-phosphate <=> D-Tagatose 1,6-bisphosphate. UTP + D-Tagatose 6-phosphate <=> UDP + D-Tagatose 1,6-bisphosphate (R03238, EC 2.7.1.11). Catalysed by 6-phosphofructokinase 1: LOCK900_1344.
D-Tagatose 6-phosphate <=> D-Tagatose 1,6-bisphosphate. ITP + D-Tagatose 6-phosphate <=> IDP + D-Tagatose 1,6-bisphosphate (R03239, EC 2.7.1.11). Catalysed by 6-phosphofructokinase 1: LOCK900_1344.
Galactitol => Galactitol 1-phosphate. Galactitol + Protein N(pi)-phospho-L-histidine <=> Galactitol 1-phosphate + Protein histidine (R05570, EC 2.7.1.200). Catalysed by galactitol PTS system EIIA component: LOCK900_0324, LOCK900_2131, LOCK900_2571, LOCK900_2666; galactitol PTS system EIIB component: LOCK900_0325, LOCK900_0409, LOCK900_2133; galactitol PTS system EIIC component: LOCK900_0323, LOCK900_0387, LOCK900_0408, LOCK900_2132, LOCK900_2664.
alpha-D-Glucose <=> alpha-D-Glucose 6-phosphate. ATP + alpha-D-Glucose <=> ADP + alpha-D-Glucose 6-phosphate (R01786, EC 2.7.1.2). Catalysed by glucokinase: LOCK900_1648.
Lactose => Lactose 6'-phosphate. Protein N(pi)-phospho-L-histidine + Lactose <=> Protein histidine + Lactose 6'-phosphate (R04393, EC 2.7.1.207). Catalysed by lactose PTS system EIIA component: LOCK900_0304, LOCK900_0593; lactose PTS system EIICB component: LOCK900_0302, LOCK900_0591.
Lactose 6'-phosphate => D-Galactose 6-phosphate. Lactose 6'-phosphate + H2O <=> beta-D-Glucose + D-Galactose 6-phosphate (R03256, EC 3.2.1.85). Catalysed by 6-phospho-beta-galactosidase: LOCK900_0305, LOCK900_0592.
D-Galactose 6-phosphate <=> D-Tagatose 6-phosphate (R03240, EC 5.3.1.26). Catalysed by galactose-6-phosphate isomerase: LOCK900_0610, LOCK900_0611.
alpha-D-Galactosyl-(1->3)-1D-myo-inositol <=> D-Galactose + myo-Inositol. alpha-D-Galactosyl-(1->3)-1D-myo-inositol + H2O <=> myo-Inositol + D-Galactose (R01194, EC 3.2.1.22). Catalysed by alpha-galactosidase: LOCK900_0969, LOCK900_2027, LOCK900_2696.
Raffinose => Sucrose. Raffinose + H2O <=> D-Galactose + Sucrose (R01103, EC 3.2.1.22). Catalysed by alpha-galactosidase: LOCK900_0969, LOCK900_2027, LOCK900_2696.
Sucrose => D-Glucose + D-Fructose. Sucrose + H2O <=> D-Fructose + D-Glucose (R00801, EC 3.2.1.10, 3.2.1.26). Catalysed by oligo-1,6-glucosidase: LOCK900_0405, LOCK900_2677; beta-fructofuranosidase: LOCK900_2055.
Raffinose => Melibiose. Raffinose + H2O <=> Melibiose + D-Fructose (R02410, EC 3.2.1.26). Catalysed by beta-fructofuranosidase: LOCK900_2055.
Melibiose => D-Galactose + D-Glucose. Melibiose + H2O <=> D-Galactose + D-Glucose (R01101, EC 3.2.1.22). Catalysed by alpha-galactosidase: LOCK900_0969, LOCK900_2027, LOCK900_2696.
Stachyose => D-Galactose + Raffinose. Stachyose + H2O <=> Raffinose + D-Galactose (R03634, EC 3.2.1.22). Catalysed by alpha-galactosidase: LOCK900_0969, LOCK900_2027, LOCK900_2696.
Stachyose => D-Gal alpha 1->6D-Gal alpha 1->6D-Glucose. Stachyose + H2O <=> D-Gal alpha 1->6D-Gal alpha 1->6D-Glucose + D-Fructose (R03635, EC 3.2.1.26). Catalysed by beta-fructofuranosidase: LOCK900_2055.
D-Gal alpha 1->6D-Gal alpha 1->6D-Glucose => Melibiose + D-Galactose. D-Gal alpha 1->6D-Gal alpha 1->6D-Glucose + H2O <=> D-Galactose + Melibiose (R05549, EC 3.2.1.22). Catalysed by alpha-galactosidase: LOCK900_0969, LOCK900_2027, LOCK900_2696.
D-Glucose 1-phosphate <=> UDP-glucose. UTP + D-Glucose 1-phosphate <=> Diphosphate + UDP-glucose (R00289, EC 2.7.7.9). Catalysed by UTP--glucose-1-phosphate uridylyltransferase: LOCK900_1029.
D-Glucose 1-phosphate <=> alpha-D-Glucose 6-phosphate (R00959, EC 5.4.2.2). Catalysed by phosphoglucomutase: LOCK900_0880.
3-beta-D-Galactosyl-sn-glycerol <=> Glycerol + D-Galactose. 3-beta-D-Galactosyl-sn-glycerol + H2O <=> D-Galactose + Glycerol (R01104, EC 3.2.1.22). Catalysed by alpha-galactosidase: LOCK900_0969, LOCK900_2027, LOCK900_2696.
Epimelibiose <=> D-Mannose + D-Galactose. Epimelibiose + H2O <=> D-Mannose + D-Galactose (R01329, EC 3.2.1.22). Catalysed by alpha-galactosidase: LOCK900_0969, LOCK900_2027, LOCK900_2696.
Melibiitol <=> D-Sorbitol + D-Galactose. Melibiitol + H2O <=> D-Sorbitol + D-Galactose (R02926, EC 3.2.1.22). Catalysed by alpha-galactosidase: LOCK900_0969, LOCK900_2027, LOCK900_2696.
N-Acetyl-D-galactosamine => N-Acetyl-D-galactosamine 6-phosphate. N-Acetyl-D-galactosamine + Protein N(pi)-phospho-L-histidine <=> N-Acetyl-D-galactosamine 6-phosphate + Protein histidine (R08366, EC 2.7.1.-). Catalysed by N-acetylgalactosamine PTS system EIIA component: LOCK900_0603, LOCK900_2683; N-acetylgalactosamine PTS system EIIB component: LOCK900_2686; N-acetylgalactosamine PTS system EIIC component: LOCK900_2685; N-acetylgalactosamine PTS system EIID component: LOCK900_2684.
D-Galactosamine 6-phosphate => D-Tagatose 6-phosphate. D-Galactosamine 6-phosphate + H2O <=> D-Tagatose 6-phosphate + Ammonia (R08365, EC 3.5.99.-). Catalysed by D-galactosamine 6-phosphate deaminase/isomerase: LOCK900_0314.
D-Galactosamine => D-Galactosamine 6-phosphate. D-Galactosamine + Protein N(pi)-phospho-L-histidine <=> D-Galactosamine 6-phosphate + Protein histidine (R08367, EC 2.7.1.-). Catalysed by N-acetylgalactosamine PTS system EIIA component: LOCK900_0603, LOCK900_2683; galactosamine PTS system EIIB component: LOCK900_0600; galactosamine PTS system EIIC component: LOCK900_0601; galactosamine PTS system EIID component: LOCK900_0602.

## Modules complete in this genome
Galactose degradation, Leloir pathway, galactose => alpha-D-glucose-1P (M00632)
UDP-Gal biosynthesis, Gal => UDP-Gal (M00554)
